Glycerophospholipid metabolism in Bacteroides sp. D2
Subsystem of . (ModelSEED/MicrobiomeNotebooks), a genome-scale metabolic model of Bacteroides sp. D2. It holds 9 reactions and 6 genes.
The model file names no subsystems; reactions are grouped by the subsystem or pathway that their identifiers have in BiGG, VMH, KEGG or MetaCyc, so a group may be only a fragment of its pathway.

reaction | equation | compartment | EC | gene rule | PMID
sn-Glycero-3-phosphocholine glycerophosphohydrolase | H2O + Glycerophosphocholine -> H+ + Glycerol-3-phosphate + Choline | cytosol | 3.1.4.2, 3.1.4.46 | KJGNCK_02615 or KJGNCK_04325 or KJGNCK_07560 or KJGNCK_14580 or KJGNCK_21905 | -
sn-Glycerol-3-phosphate:NADP+ 2-oxidoreductase | NADP + Glycerol-3-phosphate <-> NADPH + H+ + Glycerone-phosphate | cytosol | 1.1.1.94 | KJGNCK_26860 | -
sn-Glycerol-3-phosphate:NAD+ 2-oxidoreductase | NAD + Glycerol-3-phosphate <-> NADH + H+ + Glycerone-phosphate | cytosol | 1.1.1.8, 1.1.1.94 | KJGNCK_26860 | -
Geranylgeranyl diphosphate:sn-glyceryl phosphate geranylgeranyltransferase | Glycerol-3-phosphate + Geranylgeranyl diphosphate -> sn-3-O-(Geranylgeranyl)glycerol 1-phosphate + PPi | cytosol | 2.5.1.41 | - | -
Geranylgeranyl diphosphate:sn-3-O-(geranylgeranyl)glycerol 1-phosphate geranylgeranyltransferase | Geranylgeranyl diphosphate + sn-3-O-(Geranylgeranyl)glycerol 1-phosphate -> 2,3-Bis-O-(geranylgeranyl)glycerol 1-phosphate + PPi + H+ | cytosol | 2.5.1.42 | - | -
CTP:2,3-bis-O-(geranylgeranyl)-sn-glycerol-1-phosphatecytidylyltransferase | CTP + 2,3-Bis-O-(geranylgeranyl)glycerol 1-phosphate -> PPi + CDP-2,3-bis-O-(geranylgeranyl)-sn-glycerol | cytosol | 2.7.7.67 | - | -
CDP-2,3-bis-O-(geranylgeranyl)-sn-glycerol:L-serine 2,3-bis-O-(geranylgeranyl)-sn-glycerol phosphotransferase | CDP-2,3-bis-O-(geranylgeranyl)-sn-glycerol + L-Serine -> CMP + H+ + (2S,8S,12E,16E,20E)-2-azaniumyl-13,17,21,25-tetramethyl-5-oxido-8-{[(2E,6E,10E)-3,7,11,15-tetramethylhexadeca-2,6,10,14-tetraen-1-yl]oxy}-4,6,10-trioxa-5-phosphahexacosa-12,16,20,24-tetraen-1-oate 5-oxide | cytosol | 2.7.8.38 | - | -
2,3-bis-(O-phytany)l-sn-glycerol 1-phosphate:NAD+ oxidoreductase | 8 NADH + 8 H+ + 2,3-Bis-O-(geranylgeranyl)glycerol 1-phosphate -> 8 NAD + (2S)-2,3-bis{[(3R,7R,11R)-3,7,11,15-tetramethylhexadecyl]oxy}propyl phosphate | cytosol | 1.3.1.101 | - | -
sn-Glycero-3-phosphoethanolamine glycerophosphohydrolase | H2O + Glycerophosphoethanolamine -> H+ + Glycerol-3-phosphate + Aminoethanol | cytosol | 3.1.4.2, 3.1.4.46 | KJGNCK_02615 or KJGNCK_04325 or KJGNCK_07560 or KJGNCK_14580 or KJGNCK_21905 | -